One subsystem of SRR9205781.asm1 (Gibbons-Lab/2021_microbiome_course_data), a genome-scale metabolic model of an organism or community that the file does not name: 29 reactions and 2 genes.
The model file names no subsystems; reactions are grouped by the subsystem or pathway that their identifiers have in BiGG, VMH, KEGG or MetaCyc, so a group may be only a fragment of its pathway.

1. MNXR19104
   Chsterol c + NAD+ → Cholest-4-en-3-one + H+ + NADH  (cytosol)
   Genes: k141_67_22

2. MNXR19061
   Cholest-4-en-3-one + NADH + O2 → H+ + H2O + 26-Hydroxycholest-4-en-3-one + NAD+  (cytosol)

3. CYP2
   26-Hydroxycholest-4-en-3-one + NAD+ → H+ + NADH + 26-Oxocholest-4-en-3-one  (cytosol)

4. CYP3
   H+ + NADH + O2 + 26-Oxocholest-4-en-3-one → 26-Carboxycholest-4-en-3-one + H2O + NAD+  (cytosol)

5. MNXR86378
   ATP + 26-Carboxycholest-4-en-3-one + CoA + 3 H+ → ADP + CoA-cholest-4-en-3-one C8 side chain + Phosphate  (cytosol)

6. MNXR87732
   CoA-cholest-4-en-3-one C8 side chain + FAD → CoA-24-ene-cholest-4-en-3-one C8 side chain + FADH2  (cytosol)

7. ECHA191
   CoA-24-ene-cholest-4-en-3-one C8 side chain + H2O ⇌ CoA-24-hydroxy-cholest-4-en-3-one C8 side chain  (cytosol)

8. FADB2
   CoA-24-hydroxy-cholest-4-en-3-one C8 side chain + NAD+ → H+ + NADH + CoA-24-one-cholest-4-en-3-one C8 side chain  (cytosol)

9. MNXR76950
   CoA + CoA-24-one-cholest-4-en-3-one C8 side chain → CoA-cholest-4-en-3-one C5 side chain + Propanoyl-CoA  (cytosol)

10. MNXR87732
   CoA-cholest-4-en-3-one C5 side chain + FAD → CoA-22-ene-cholest-4-en-3-one C5 side chain + FADH2  (cytosol)

11. ECHA192
   CoA-22-ene-cholest-4-en-3-one C5 side chain + H2O ⇌ CoA-22-hydroxy-cholest-4-en-3-one C5 side chain  (cytosol)

12. FADB3
   CoA-22-hydroxy-cholest-4-en-3-one C5 side chain + NAD+ → H+ + NADH + CoA-22-one-cholest-4-en-3-one C5 side chain  (cytosol)

13. MNXR22325
   CoA + CoA-22-one-cholest-4-en-3-one C5 side chain → Acetyl-CoA + CoA-cholest-4-en-3-one C3 side chain  (cytosol)

14. MNXR87738
   CoA-cholest-4-en-3-one C3 side chain + FAD + H+ → CoA-20-ene-cholest-4-en-3-one C5 side chain + FADH2  (cytosol)

15. ECHA193
   CoA-20-ene-cholest-4-en-3-one C5 side chain + H2O ⇌ CoA-20-hydroxy-cholest-4-en-3-one C5 side chain  (cytosol)

16. MNXR76960
   CoA-20-hydroxy-cholest-4-en-3-one C5 side chain → Androst-4-ene-3,17-dione + 4 H+ + Propanoyl-CoA  (cytosol)

17. MNXR85993
   Androst-4-ene-3,17-dione + NAD+ → Androsta-1,4-diene-3,17-dione + H+ + NADH  (cytosol)

18. R09860
   Androsta-1,4-diene-3,17-dione + H+ + NADH + O2 → 9alpha-Hydroxyandrosta-1,4-diene-3,17-dione + H2O + NAD+  (cytosol)

19. MNXR19078
   9alpha-Hydroxyandrosta-1,4-diene-3,17-dione → Secophenol  (cytosol)

20. MNXR75761
   Secophenol + Reduced FMN + O2 → 3,4-Dihydroxy-9,10-secoandrosta-1,3,5(10)-triene-9,17-dione + FMN C17H19N4O9P + H2O  (cytosol)

21. R04597
   3,4-Dihydroxy-9,10-secoandrosta-1,3,5(10)-triene-9,17-dione + O2 → 9,10-disecoandrosta-1(10),2-dien-4-oate  (cytosol)

22. MNXR76953
   9,10-disecoandrosta-1(10),2-dien-4-oate + H2O → (2Z,4Z)-2-Hydroxyhexa-2,4-dienoic acid + 3-[(3aS,4S,7aS)-7a-Methyl-1,5-dioxo-octahydro-1H-inden-4-yl]propanoic acid  (cytosol)

23. R09960
   H2O + (2Z,4Z)-2-Hydroxyhexa-2,4-dienoic acid → 4-Hydroxy-2-oxohexanoic acid + H+  (cytosol)

24. MNXR22341
   ATP + CoA + 3 H+ + 3-[(3aS,4S,7aS)-7a-Methyl-1,5-dioxo-octahydro-1H-inden-4-yl]propanoic acid → AMP + 3-[(3aS,4S,7aS)-7a-Methyl-1,5-dioxo-octahydro-1H-inden-4-yl]propanoyl-CoA; + Diphosphate  (cytosol)
   Genes: k141_106_123

25. HIPB
   H+ + 3-[(3aS,4S,7aS)-7a-Methyl-1,5-dioxo-octahydro-1H-inden-4-yl]propanoyl-CoA; + NADH → 5-hydroxy-3-[(3aS,4S,5R,7aS)-7a-methyl-1,5-dioxo-octahydro-1H-inden-4-yl]propanoyl-CoA + NAD+  (cytosol)

26. MNXR87739
   5-hydroxy-3-[(3aS,4S,5R,7aS)-7a-methyl-1,5-dioxo-octahydro-1H-inden-4-yl]propanoyl-CoA + FAD → FADH2 + (2E)-3-[(3aS,4S,5R,7aS)-5-hydroxy-7a-methyl-1-oxo-octahydro-1H-inden-4-yl]prop-2-enoyl-CoA  (cytosol)

27. MNXR84970
   H2O + (2E)-3-[(3aS,4S,5R,7aS)-5-hydroxy-7a-methyl-1-oxo-octahydro-1H-inden-4-yl]prop-2-enoyl-CoA → 3-[(3aS,4S,5R,7aS)-5-hydroxy-7a-methyl-1-oxo-octahydro-1H-inden-4-yl]-3-hydroxypropanoyl-CoA  (cytosol)

28. MNXR22345
   3-[(3aS,4S,5R,7aS)-5-hydroxy-7a-methyl-1-oxo-octahydro-1H-inden-4-yl]-3-hydroxypropanoyl-CoA + NAD+ → H+ + 3-[(3aS,4S,5R,7aS)-5-hydroxy-7a-methyl-1-oxo-octahydro-1H-inden-4-yl]-3-oxopropanoyl-CoA + NADH  (cytosol)

29. HIAA
   H2O + 3-[(3aS,4S,5R,7aS)-5-hydroxy-7a-methyl-1-oxo-octahydro-1H-inden-4-yl]-3-oxopropanoyl-CoA → Acetyl-CoA + 3-[(3aS,4S,5R,7aS)-5-hydroxy-7a-methyl-1-oxo-octahydro-1H-indene-4-carboxylate  (cytosol)

Subsystem: Cholesterol degradation